Fatty Acid Degradation in Spiroplasma apis B31
Subsystem of KBase model GCF_000500935.1, a genome-scale metabolic model of Spiroplasma apis B31. It holds 3 reactions.
The model file names no subsystems; reactions are grouped by the subsystem or pathway that their identifiers have in BiGG, VMH, KEGG or MetaCyc, so a group may be only a fragment of its pathway.

1. Fatty acid oxidation (double bond on odd num. carbon), peroxisomal (rxn09467_c0)
   8 NADH + 9 Acetyl-CoA + 7 H2O2 + 9 H+ → 8 H2O + 8 NAD + 7 O2 + 8 CoA + Octadecenoyl-CoA  (cytosol)

2. Acetyl-CoA:acetyl-CoA C-acetyltransferase (rxn00178_c0), EC 2.3.1.9
   2 Acetyl-CoA → CoA + Acetoacetyl-CoA  (cytosol)
   KEGG R00238

3. Fatty acid oxidation (double bond on odd num. carbon), peroxisomal (rxn09471_c0)
   6 NADH + 7 Acetyl-CoA + 5 H2O2 + 7 H+ → 6 H2O + 6 NAD + 5 O2 + 6 CoA + Tetradecenoyl-CoA  (cytosol)